One subsystem of filtered-Reactions.tbl (DriesClose/Validation-PaRMMoSaHN), a genome-scale metabolic model of an organism or community that the file does not name: 14 reactions and 2 genes.

1. Butyryl-[acyl-carrier protein]:malonyl-CoA C-acyltransferase(decarboxylating, oxoacyl- and enoyl-reducing), EC 1.3.1.9
   H+ + NADH + But-2-enoyl-[acyl-carrier protein] => NAD + Butyryl-ACP  (cytosol)
   Genes: NOEMGP_14425 or NOEMGP_14430
   KEGG R04429; MetaNetX MNXR108883

2. Tetradecanoyl-[acyl-carrier protein]:malonyl-CoA C-acyltransferase(decarboxylating, oxoacyl- and enoyl-reducing), EC 1.3.1.9
   H+ + NADH + (2E)-Tetradecenoyl-[acp] => NAD + Myristoyl-ACP  (cytosol)
   Genes: NOEMGP_14425 or NOEMGP_14430
   KEGG R04966; MetaNetX MNXR109255

3. Dodecanoyl-[acyl-carrier protein]:malonyl-CoA C-acyltransferase(decarboxylating, oxoacyl- and enoyl-reducing), EC 1.3.1.9
   H+ + NADH + (2E)-Dodecenoyl-[acp] => NAD + Dodecanoyl-ACP  (cytosol)
   Genes: NOEMGP_14425 or NOEMGP_14430
   KEGG R04724; MetaNetX MNXR109080

4. Octanoyl-[acyl-carrier protein]:malonyl-CoA C-acyltransferase(decarboxylating, oxoacyl- and enoyl-reducing), EC 1.3.1.9
   H+ + NADH + (2E)-Octenoyl-[acp] => NAD + Octanoyl-ACP  (cytosol)
   Genes: NOEMGP_14425 or NOEMGP_14430
   KEGG R04958; MetaNetX MNXR109249

5. Hexanoyl-[acyl-carrier protein]:malonyl-CoA C-acyltransferase(decarboxylating, oxoacyl- and enoyl-reducing), EC 1.3.1.9
   H+ + NADH + (2E)-Hexenoyl-[acp] => NAD + Hexanoyl-ACP  (cytosol)
   Genes: NOEMGP_14425 or NOEMGP_14430
   KEGG R04955; MetaNetX MNXR109246

6. Decanoyl-[acyl-carrier protein]:malonyl-CoA C-acyltransferase(decarboxylating, oxoacyl- and enoyl-reducing), EC 1.3.1.9
   H+ + NADH + (2E)-Decenoyl-[acp] => NAD + Decanoyl-ACP  (cytosol)
   Genes: NOEMGP_14425 or NOEMGP_14430
   KEGG R04961; MetaNetX MNXR109252

7. Hexadecanoyl-[acyl-carrier protein]:malonyl-CoA C-acyltransferase(decarboxylating, oxoacyl- and enoyl-reducing), EC 1.3.1.9
   H+ + NADH + (2E)-Hexadecenoyl-[acp] => NAD + hexadecanoyl-acp  (cytosol)
   Genes: NOEMGP_14425 or NOEMGP_14430
   KEGG R04969; MetaNetX MNXR109258

8. acyl-[acyl-carrier-protein]:NAD+ oxidoreductase, EC 1.3.1.9
   H+ + NADH + trans-2,3-Dehydroacyl-[acyl-carrier protein] => NAD + Acyl-[acyl-carrier protein]  (cytosol)
   Genes: NOEMGP_14425
   KEGG R01403; MetaNetX MNXR106970

9. rxn07579, EC 1.3.1.9
   H+ + NADH + (2E)-Octadecenoyl-[acp] => NAD + Stearoyl-[acyl-carrier protein]  (cytosol)
   Genes: NOEMGP_14425
   KEGG R07765; MetaNetX MNXR111353

10. enoyl-[acyl-carrier-protein] reductase (NADH) (n-C12:1), EC 1.3.1.9
   H+ + NADH + trans-3-cis-5-dodecenoyl-[acyl-carrier protein] <=> NAD + cis-dodec-5-enoyl-[acyl-carrier protein]  (cytosol)
   Genes: NOEMGP_14425

11. enoyl-[acyl-carrier-protein] reductase (NADH) (n-C14:1), EC 1.3.1.9
   H+ + NADH + trans-3-cis-7-myristoleoyl-[acyl-carrier protein] <=> NAD + Tetradecenoyl-ACP  (cytosol)
   Genes: NOEMGP_14425

12. trans hexadecenoyl-[acp] reductase, EC 1.3.1.9
   H+ + NADH + (2E)-Hexadecenoyl-[acp] => NAD + Palmitoyl-ACP  (cytosol)
   Genes: NOEMGP_14425

13. enoyl-[acyl-carrier-protein] reductase (NADH) (n-C16:1), EC 1.3.1.9
   H+ + NADH + trans-3-cis-9-palmitoleoyl-[acyl-carrier protein] <=> NAD + Hexadecenoyl-ACP  (cytosol)
   Genes: NOEMGP_14425

14. enoyl-[acyl-carrier-protein] reductase (NADH) (n-C18:1), EC 1.3.1.9
   H+ + NADH + trans-3-cis-11-vacceoyl-[acyl-carrier protein] <=> NAD + Octadecenoyl-ACP  (cytosol)
   Genes: NOEMGP_14425

Subsystem: 8-amino-7-oxononanoate biosynthesis IV